Xylan Metabolism in an organism or community that the file does not name
Subsystem of SRR9274879.asm1 (Gibbons-Lab/2021_microbiome_course_data), a genome-scale metabolic model of an organism or community that the file does not name. It holds 4 reactions and 2 genes.
The model file names no subsystems; reactions are grouped by the subsystem or pathway that their identifiers have in BiGG, VMH, KEGG or MetaCyc, so a group may be only a fragment of its pathway.

1. Alpha-glucuronidase, de-branching xylan
   H2O + Xylan (4 backbone units, 1 glcur side chain) ⇌ D-Glucuronate + Xylotetraose  (cytosol)

2. Exo-xylosidase
   3 H2O + Xylotetraose ⇌ 4 D-Xylose  (cytosol)
   Genes: k141_75_35 or k141_75_41

3. Exo-xylosidase
   2 H2O + Xylotriose ⇌ 3 D-Xylose  (cytosol)
   Genes: k141_75_35 or k141_75_41

4. Exo-xylosidase
   H2O + Xylobiose ⇌ 2 D-Xylose  (cytosol)
   Genes: k141_75_35 or k141_75_41

Genes: k141_75_35, k141_75_41